Path2Models BMID000000141657: Lipoic acid metabolism
Organism: Clostridium botulinum (strain Alaska E43 / Type E3)
2 reactions and 2 genes.
The model assigns no subsystems; reactions are grouped by the KEGG pathway of their KEGG reaction, so a group may be only a fragment of its pathway. Arrows are two-way because the pipeline did not curate directions.

reaction | equation | compartment | EC | gene rule | PMID
MNXR60509_i: R07771 | AMP + a [lipoyl-carrier protein] N6-lipoyl-L-lysine <=> lipoyl-AMP(1-) + apoprotein | intracellular | 2.7.7.63 | CLH_3137 | -
MNXR8719_i: ATP:lipoate adenylyltransferase | H(+) + lipoate + ATP <=> diphosphate(3-) + lipoyl-AMP(1-) | intracellular | 2.7.7.63 | CLH_3137 or MetaCyc_GHKO_3127_MONOMER | -